Vitamin B2 metabolism in Staphylococcus aureus M0102
Subsystem of AGORA2 Staphylococcus aureus M0102, a genome-scale metabolic model of Staphylococcus aureus M0102, version 2.01. It holds 14 reactions and 13 genes.

reaction | equation | compartment | EC | gene rule | PMID
3,4-Dihydroxy-2-butanone-4-phosphate synthase | D-ribulose 5-phosphate(2-) → 3,4-dihydroxy-2-butanone 4-phosphate + Formate + H+ | cytosol | 4.1.99.12 | 1157010.3.1602_6.peg | -
riboflavin synthase | 4-(1-D-Ribitylamino)-5-aminouracil + 3,4-dihydroxy-2-butanone 4-phosphate → 6,7-Dimethyl-8-(1-D-ribityl)lumazine + 2 H2O + phosphate | cytosol | 2.5.1.9 | 1157010.3.1601_8.peg | -
riboflavin synthase | 2 6,7-Dimethyl-8-(1-D-ribityl)lumazine → 4-(1-D-Ribitylamino)-5-aminouracil + Riboflavin | cytosol | 2.5.1.9 | 1157010.3.1603_10.peg | -
Riboflavin Kinase | ATP + Riboflavin → ADP + FMN + H+ | cytosol | 2.7.1.26 | 1157010.3.1110_17_19.peg | -
FMN Adenylyltransferase | ATP + FMN + H+ → FAD + Diphosphate | cytosol | 2.7.7.2 | 1157010.3.1110_17_19.peg | -
FMN reductase | FMN + H+ + NADH → Reduced FMN + NAD+ | cytosol | 1.5.1.29 | SWO_RS05405 | -
diaminohydroxyphosphoribosylaminopryrimidine deaminase (25drapp) | 2,5-Diamino-6-(ribosylamino)-4-(3H)-pyrimidinone 5-phosphate + H2O + H+ → 5-Amino-6-(5-phosphoribosylamino)uracil + Ammonium | cytosol | 3.5.4.26 | 1157010.3.1604_2_5.peg | -
5-amino-6-(5-phosphoribosylamino)uracil reductase | 5-Amino-6-(5-phosphoribosylamino)uracil + H+ + NADPH → 5-Amino-6-(5-phosphoribitylamino)uracil + NADP+ | cytosol | 1.1.1.193 | 1157010.3.1604_2_5.peg | -
pyrimidine phosphatase | 5-Amino-6-(5-phosphoribitylamino)uracil + H2O → 4-(1-D-Ribitylamino)-5-aminouracil + phosphate | cytosol | 3.1.3.- | 1157010.3.806.peg | -
Ferroxidase | 4 Fe2+ + 4 H+ + O2 → 4 Fe3+ + 2 H2O | cytosol | 1.16.3.1 | SWO_RS13900 | -
GTP cyclohydrolase II | GTP + 3 H2O → 2,5-Diamino-6-hydroxy-4-(5-phosphoribosylamino)-pyrimidine + Formate + 2 H+ + Diphosphate | cytosol | 3.5.4.25 | 1157010.3.1602_6.peg | -
diaminohydroxyphosphoribosylaminopyrimidine deaminase | 2,5-Diamino-6-hydroxy-4-(5-phosphoribosylamino)-pyrimidine + H2O + H+ → 5-Amino-6-(5-phosphoribosylamino)uracil + Ammonium | cytosol | 3.5.4.26 | SWO_RS11990 and SWO_RS11990 | -
GTP diphosphokinase | ATP + GTP → AMP + Guanosine 3-diphosphate 5-triphosphate + H+ | cytosol | 2.7.6.5 | SWO_RS11345 or (SWO_RS08255 or SWO_RS15700) | -
5-Nucleotidase (dTMP) | H2O + NMN → phosphate + N-Ribosylnicotinamide | cytosol | 3.1.3.35, 3.1.3.5, 3.1.3.89 | SWO_RS16835 | -

Genes: 1157010.3.1604_2_5.peg, 1157010.3.1602_6.peg, SWO_RS11990, SWO_RS13900, 1157010.3.1110_17_19.peg, SWO_RS05405, SWO_RS11345, SWO_RS08255, SWO_RS15700, SWO_RS16835, 1157010.3.806.peg, 1157010.3.1601_8.peg, 1157010.3.1603_10.peg